AGORA 1.03 Fusobacterium russii ATCC 25533: Valine, leucine, and isoleucine metabolism
Organism: Fusobacterium russii ATCC 25533
11 reactions and 7 genes.

- 3-hydroxy-2-methylpropanoate + NAD+ -> 2-methyl-3-oxopropanoate + H+ + NADH in the cytosol. 3 hydroxyisobutyrate dehydrogenase, encoded by g.31680.CDS.1029.
- 2-Oxoglutarate + L-isoleucine <-> 3-methyl-2-oxopentanoate + L-glutamate(1-) in the cytosol. Isoleucine Transaminase (EC 2.6.1.42), encoded by 1278306.3.peg.758.
- 3-methyl-2-oxopentanoate + CoA + NAD+ -> 2-methylbutanoyl-CoA(4-) + CO2 + NADH in the cytosol. 2-oxoisovalerate dehydrogenase (acylating; 3-methyl-2-oxopentanoate) (EC 1.2.1, 1.2.1.25), encoded by unknown gene.
- 2 2-methylbutanoyl-CoA(4-) + O2 -> 2 2-methylcrotonoyl-CoA(4-) + 2 H2O in the cytosol. (S)-2-methylbutanoyl-CoA:oxygen 2,3-oxidoreductase (EC 1.3.99.2), encoded by g.31680.CDS.1475 or g.31680.CDS.1447.
- 2-Oxoglutarate + L-leucine <-> 4-methyl-2-oxopentanoate + L-glutamate(1-) in the cytosol. Leucine Transaminase (EC 2.6.1.42, 2.6.1.6, 2.6.1.67), encoded by 1278306.3.peg.758.
- 4-methyl-2-oxopentanoate + CoA + NAD+ <-> CO2 + Isovaleryl-CoA + NADH in the cytosol. 2-oxoisovalerate dehydrogenase (acylating; 4-methyl-2-oxopentaoate) (EC 1.2.1, 1.2.1.25), encoded by unknown gene.
- 2-Oxoglutarate + L-valine <-> 3-methyl-2-oxobutanoate + L-glutamate(1-) in the cytosol. Valine Transaminase (EC 2.6.1.42, 2.6.1.6), encoded by 1278306.3.peg.758.
- 3-methyl-2-oxobutanoate + CoA + NAD+ -> CO2 + isobutyryl-CoA(4-) + NADH in the cytosol. 2-oxoisovalerate dehydrogenase (acylating; 3-methyl-2-oxobutanoate) (EC 1.2.1.25), no gene assigned.
- 2 isobutyryl-CoA(4-) + O2 -> 2 2-Methylprop-2-enoyl-CoA + 2 H2O in the cytosol. acyl-CoA dehydrogenase (Isobutiryl-CoA) (EC 1.3.99.2), encoded by g.31680.CDS.1475 or g.31680.CDS.1447.
- 2-methylacetoacetyl-CoA(4-) + CoA -> Acetyl-CoA + Propanoyl-CoA in the cytosol. 2-Methylacetyl-CoA thiolase (EC 2.3.1.16, 2.3.1.9), encoded by g.31680.CDS.947.
- acetoacetate + Succinyl-CoA <-> Acetoacetyl-CoA + Succinate in the cytosol. 3-oxoacid CoA-transferase (Succinyl-CoA: acetoacetate), encoded by g.31680.CDS.527 and g.31680.CDS.913.